Path2Models BMID000000141636: Carbon fixation in photosynthetic organisms
Organism: Streptococcus pneumoniae (strain CGSP14)
19 reactions and 28 genes.
The model assigns no subsystems; reactions are grouped by the KEGG pathway of their KEGG reaction, so a group may be only a fragment of its pathway. Arrows are two-way because the pipeline did not curate directions.

1. D-fructose-1,6-bisphosphate D-glyceraldehyde-3-phosphate-lyase (glycerone-phosphate-forming) (MNXR2184_i), EC 4.1.2.13
   D-fructofuranose 1,6-bisphosphate(4-) <-> D-glyceraldehyde 3-phosphate + glycerone phosphate  (intracellular)
   Genes: SPCG_0566 or MetaCyc_GI38_572_MONOMER
   KEGG R01068, R01070

2. D-glyceraldehyde-3-phosphate:NAD+ oxidoreductase (phosphorylating) (MNXR2549_i), EC 1.2.1.12, 1.2.1.13, 1.2.1.59
   H(+) + NADH(2-) + 3-phosphonato-D-glyceroyl phosphate(4-) <-> D-glyceraldehyde 3-phosphate + NAD(+) + phosphate  (intracellular)
   Genes: SPCG_1979 or MetaCyc_GI38_1171_MONOMER or MetaCyc_GI38_2030_MONOMER
   KEGG R01061

3. D-glyceraldehyde-3-phosphate aldose-ketose-isomerase (MNXR5115_i), EC 5.3.1.1
   glycerone phosphate <-> D-glyceraldehyde 3-phosphate  (intracellular)
   Genes: SPCG_1560 or MetaCyc_GI38_1572_MONOMER
   KEGG R01015

4. Sedoheptulose-7-phosphate:D-glyceraldehyde-3-phosphate glycolaldehyde transferase (MNXR56324_i), EC 2.2.1.1
   sedoheptulose 7-phosphate(2-) + D-glyceraldehyde 3-phosphate <-> D-xylulose 5-phosphate(2-) + D-ribose 5-phosphate  (intracellular)
   Genes: SPCG_1995 or SPCG_2096 or SPCG_2097 or MetaCyc_GI38_2046_MONOMER or MetaCyc_GI38_2164_MONOMER
   KEGG R01641

5. D-ribose-5-phosphate aldose-ketose-isomerase (MNXR55894_i), EC 5.3.1.20, 5.3.1.6
   D-ribulose 5-phosphate(2-) <-> D-ribose 5-phosphate  (intracellular)
   Genes: SPCG_0770 or MetaCyc_GI38_776_MONOMER
   KEGG R01056

6. D-Ribulose-5-phosphate 3-epimerase (MNXR4653_i), EC 5.1.3.1
   D-xylulose 5-phosphate(2-) <-> D-ribulose 5-phosphate(2-)  (intracellular)
   Genes: SPCG_1946 or MetaCyc_GI38_1984_MONOMER
   KEGG R01529

7. D-Fructose 6-phosphate:D-glyceraldehyde-3-phosphate glycolaldehyde transferase (MNXR35646_i), EC 2.2.1.1
   D-xylulose 5-phosphate(2-) + D-erythrose 4-phosphate(2-) <-> D-glyceraldehyde 3-phosphate + beta-D-fructofuranose 6-phosphate(2-)  (intracellular)
   Genes: SPCG_1995 or SPCG_2096 or SPCG_2097 or MetaCyc_GI38_2046_MONOMER or MetaCyc_GI38_2164_MONOMER
   KEGG R01067, R01830

8. D-glyceraldehyde-3-phosphate:NADP+ oxidoreductase (phosphorylating) (MNXR2550_i), EC 1.2.1.13, 1.2.1.59
   H(+) + 3-phosphonato-D-glyceroyl phosphate(4-) + NADPH <-> NADP(+) + D-glyceraldehyde 3-phosphate + phosphate  (intracellular)
   Genes: SPCG_1979 or MetaCyc_GI38_1171_MONOMER or MetaCyc_GI38_2030_MONOMER
   KEGG R01063

9. D-Xylulose 5-phosphate D-glyceraldehyde-3-phosphate-lyase (adding phosphate; acetyl-phosphate-forming) (MNXR5894_i), EC 4.1.2.22, 4.1.2.9
   H2O + acetyl phosphate(2-) + D-glyceraldehyde 3-phosphate <-> D-xylulose 5-phosphate(2-) + phosphate  (intracellular)
   KEGG R01621

10. (S)-Malate:NADP+ oxidoreductase(oxaloacetate-decarboxylating) (MNXR3471_i), EC 1.1.1.38, 1.1.1.39, 1.1.1.40, 4.1.1.3
   CO(2) + pyruvate + NADPH <-> NADP(+) + (S)-malate  (intracellular)
   KEGG R00216

11. (S)-malate:NAD+ oxidoreductase (MNXR3464_i), EC 1.1.1.299, 1.1.1.37, 1.1.1.38
   H(+) + NADH(2-) + oxaloacetate <-> NAD(+) + (S)-malate  (intracellular)
   Genes: MetaCyc_GI38_1092_MONOMER
   KEGG R00342

12. (S)-malate:NAD+ oxidoreductase (decarboxylating) (MNXR3470_i), EC 1.1.1.38, 1.1.1.39, 1.1.1.40, 4.1.1.3
   NAD(+) + (S)-malate <-> NADH(2-) + CO(2) + pyruvate  (intracellular)
   KEGG R00214

13. phosphate:oxaloacetate carboxy-lyase (adding phosphate;phosphoenolpyruvate-forming) (MNXR4381_i), EC 4.1.1.31
   H(+) + oxaloacetate + phosphate <-> CO(2) + H2O + phosphoenolpyruvate  (intracellular)
   Genes: SPCG_1212
   KEGG R00345

14. ATP:oxaloacetate carboxy-lyase (transphosphorylating;phosphoenolpyruvate-forming) (MNXR4383_i), EC 4.1.1.49
   CO(2) + ADP + phosphoenolpyruvate <-> ATP + oxaloacetate  (intracellular)
   Genes: SPCG_1212 or MetaCyc_GI38_1223_MONOMER
   KEGG R00341

15. L-Aspartate:2-oxoglutarate aminotransferase (MNXR32641_i), EC 2.6.1.1
   oxaloacetate + L-glutamate <-> 2-oxoglutarate + L-aspartate(1-)  (intracellular)
   Genes: SPCG_1959 or MetaCyc_GI38_1542_MONOMER
   KEGG R00355

16. L-Alanine:2-oxoglutarate aminotransferase (MNXR32635_i), EC 2.6.1.2
   pyruvate + L-glutamate <-> 2-oxoglutarate + L-alanine zwitterion  (intracellular)
   Genes: SPCG_1959 or SPCG_0927 or SPCG_0928 or MetaCyc_GI38_1997_MONOMER
   KEGG R00258

17. D-Fructose-1,6-bisphosphate 1-phosphohydrolase (MNXR39683_i), EC 3.1.3.11
   H2O + D-fructofuranose 1,6-bisphosphate(4-) <-> beta-D-fructofuranose 6-phosphate(2-) + phosphate  (intracellular)
   Genes: SPCG_0872 or MetaCyc_GI38_909_MONOMER
   KEGG R00762, R04780

18. Sedoheptulose 1,7-bisphosphate D-glyceraldehyde-3-phosphate-lyase (MNXR2186_i), EC 4.1.2.-, 4.1.2.13
   D-erythrose 4-phosphate(2-) + glycerone phosphate <-> sedoheptulose 1,7-bisphosphate(4-)  (intracellular)
   Genes: SPCG_0566
   KEGG R01829

19. ATP:3-phospho-D-glycerate 1-phosphotransferase (MNXR4189_i), EC 2.7.2.3
   3-phosphonato-D-glyceroyl phosphate(4-) + ADP <-> 3-phospho-D-glycerate + ATP  (intracellular)
   Genes: SPCG_0477 or MetaCyc_GI38_483_MONOMER
   KEGG R01512